Cardiolipin Biosynthesis CL(18:0/14:0/18:0/22:6(4Z,7Z,10Z,13Z,16Z,19Z)) (SMP0643053)

Organism: Rattus norvegicus
Category: Metabolite Pathway / Metabolic
Propagated by homology from SMP0211881

Description
Cardiolipin (CL) is an important component of the inner mitochondrial membrane where it constitutes about 20% of the total lipid composition. It is essential for the optimal function of numerous enzymes that are involved in mitochondrial energy metabolism (Wikipedia). Cardiolipin biosynthesis occurs mainly in the mitochondria, but there also exists an alternative synthesis route for CDP-diacylglycerol that takes place in the endoplasmic reticulum. This second route may supplement this pathway. All membrane-localized enzymes are coloured dark green in the image. First, dihydroxyacetone phosphate (or glycerone phosphate) from glycolysis is used by the cytosolic enzyme glycerol-3-phosphate dehydrogenase [NAD(+)] to synthesize sn-glycerol 3-phosphate. Second, the mitochondrial outer membrane enzyme glycerol-3-phosphate acyltransferase esterifies an acyl-group to the sn-1 position of sn-glycerol 3-phosphate to form 1-acyl-sn-glycerol 3-phosphate (lysophosphatidic acid or LPA). Third, the enzyme 1-acyl-sn-glycerol-3-phosphate acyltransferase converts LPA into phosphatidic acid (PA or 1,2-diacyl-sn-glycerol 3-phosphate) by esterifying an acyl-group to the sn-2 position of the glycerol backbone. PA is then transferred to the inner mitochondrial membrane to continue cardiolipin synthesis. Fourth, magnesium-dependent phosphatidate cytidylyltransferase catalyzes the conversion of PA into CDP-diacylglycerol. Fifth, CDP-diacylglycerol--glycerol-3-phosphate 3-phosphatidyltransferase synthesizes phosphatidylglycerophosphate (PGP). Sixth, phosphatidylglycerophosphatase and protein-tyrosine phosphatase dephosphorylates PGP to form phosphatidylglycerol (PG). Last, cardiolipin synthase catalyzes the synthesis of cardiolipin by transferring a phosphatidyl group from a second CDP-diacylglycerol to PG. It requires a divalent metal cation cofactor.

References
PMID 15057822, PMID 22673903, PMID 15489334, PMID 15632090